A KEGG organism pathway
Organism: Staphylococcus aureus subsp. aureus ST398 (MRSA) (Prokaryotes > Bacteria > Bacilli > Staphylococcus)
Projected from a reference pathway through KEGG orthologs, so not all of it need apply to this organism.

## Reaction sequence 1
1. Acetyl-CoA <=> Acetyl phosphate. Acetyl-CoA + Orthophosphate <=> CoA + Acetyl phosphate (R00230, EC 2.3.1.8). Catalysed by phosphate acetyltransferase: pta (SAPIG0662).
2. Acetyl phosphate <=> Acetate. ATP + Acetate <=> ADP + Acetyl phosphate (R00315, EC 2.7.2.1). Catalysed by acetate kinase: ackA (SAPIG1764).

## Further reactions
L-Glutamate => 2-Oxoglutarate. L-Glutamate + NAD+ + H2O <=> 2-Oxoglutarate + Ammonia + NADH + H+ (R00243, EC 1.4.1.2). Catalysed by glutamate dehydrogenase: SAPIG0941.
Taurine => 5-L-Glutamyl-taurine. (5-L-Glutamyl)-peptide + Taurine <=> Peptide + 5-L-Glutamyl-taurine (R01687, EC 2.3.2.2). Catalysed by gamma-glutamyltranspeptidase / glutathione hydrolase: ggt (SAPIG0219).
L-Alanine <=> Pyruvate. L-Alanine + NAD+ + H2O <=> Pyruvate + Ammonia + NADH + H+ (R00396, EC 1.4.1.1). Catalysed by alanine dehydrogenase: ald (SAPIG1438), ald (SAPIG1762).

Name of this pathway: Taurine and hypotaurine metabolism - Staphylococcus aureus subsp. aureus ST398 (MRSA)
KEGG pathway sug00430
Class: Metabolism > Metabolism of other amino acids

## Modules complete in this genome
Phosphate acetyltransferase-acetate kinase pathway, acetyl-CoA => acetate (M00579)
